2025-01-21-gap-filled-all-independent (C-CoMP-STC/GEM-mit1002): Lysine biosynthesis
Organism: an organism or community that the file does not name
8 reactions and 2 genes.
The model file names no subsystems; reactions are grouped by the subsystem or pathway that their identifiers have in BiGG, VMH, KEGG or MetaCyc, so a group may be only a fragment of its pathway.

- Pyruvate + L-Aspartate4-semialdehyde → H2O + H+ + (2S,4S)-4-Hydroxy-2,3,4,5-tetrahydrodipicolinate in the cytosol. L-aspartate-4-semialdehyde hydro-lyase [adding pyruvate and cyclizing; (2S,4S)-4-hydroxy-2,3,4,5-tetrahydrodipicolinate-forming] (EC 4.3.3.7), encoded by 165_gene. KEGG R10147; MetaNetX MNXR113514.
- H2O + NADP + tetrahydrodipicolinate ⇌ NADPH + H+ + (2S,4S)-4-Hydroxy-2,3,4,5-tetrahydrodipicolinate in the cytosol. 2,3,4,5-tetrahydrodipicolinate:NADP+ 4-oxidoreductase, encoded by 1412_gene. KEGG R04199.
- H2O + NAD + tetrahydrodipicolinate ⇌ NADH + H+ + (2S,4S)-4-Hydroxy-2,3,4,5-tetrahydrodipicolinate in the cytosol. 2,3,4,5-tetrahydrodipicolinate:NAD+ 4-oxidoreductase (EC 1.17.1.8), encoded by 1412_gene. KEGG R04198.
- L-2-Amino-6-oxopimelate → H2O + H+ + tetrahydrodipicolinate in the cytosol. rxn03012 (EC 3.5.99.-), no gene assigned. Rhea 24800, 24798; KEGG R04336; MetaNetX MNXR108820, MNXR139271.
- NADP + tetrahydrodipicolinate ⇌ NADPH + H+ + Dihydrodipicolinate in the cytosol. 2,3,4,5-Tetrahydrodipicolinate:NADP+ oxidoreductase (EC 1.3.1.26), encoded by 1412_gene. Rhea 35334; KEGG R04199; MetaNetX MNXR142020, MNXR139260.
- H+ + meso-2,6-Diaminopimelate → CO2 + L-Lysine in the cytosol. meso-2,6-diaminoheptanedioate carboxy-lyase (L-lysine-forming) (EC 4.1.1.20), no gene assigned. Rhea 15102, 15104; KEGG R00451; MetaNetX MNXR97141.
- UDP-N-acetylmuramoyl-L-alanyl-D-glutamate + ATP + meso-2,6-Diaminopimelate → ADP + Phosphate + H+ + UDP-N-acetylmuramoyl-L-alanyl-D-gamma-glutamyl-meso-2-6-diaminopimelate in the cytosol. UDP-N-acetylmuramoyl-L-alanyl-D-glutamate:(L)-meso-2,6-diaminoheptanedioate gamma-ligase (ADP-forming) (EC 6.3.2.13), no gene assigned. Rhea 23677, 23679; KEGG R02788; MetaNetX MNXR107722, MNXR138890.
- ATP + Ala-Ala + UDP-N-acetylmuramoyl-L-alanyl-D-gamma-glutamyl-meso-2-6-diaminopimelate → ADP + Phosphate + H+ + UDP-N-acetylmuramoyl-L-alanyl-D-glutamyl-6-carboxy-L-lysyl-D-alanyl- D-alanine in the cytosol. UDP-N-acetylmuramoyl-L-alanyl-D-glutamyl-meso-2,6-diaminoheptanedioate:D-alanyl-D-alanine ligase(ADP-forming) (EC 6.3.2.15, 6.3.2.10), no gene assigned. Rhea 28377, 28375; KEGG R04617; MetaNetX MNXR139294.

Genes: 1412_gene, 165_gene